One subsystem of Automatically generated model for Zebrafish-Brain-wt - Zebrafish-Brain-wt (SimonLammmm/ad-pd-retinoid), a genome-scale metabolic model of an organism or community that the file does not name: 5 reactions.
The model file names no subsystems; reactions are grouped by the subsystem or pathway that their identifiers have in BiGG, VMH, KEGG or MetaCyc, so a group may be only a fragment of its pathway.

reaction | equation | compartment | EC | gene rule | PMID
[mitochondria] | Acetyl-CoA [mitochondrial matrix] + C226coa c [mitochondrial inner membrane] <=> CoA [mitochondrial matrix] + (6Z,9Z,12Z,15Z,18Z,21Z)-3-Oxotetracosahexa-6,9,12,15,18,21-enoyl-CoA [mitochondrial inner membrane] | several | 2.3.1.16 | - | -
[mitochondrial inner membrane] | Acetyl-CoA [mitochondrial matrix] + C226coa c [mitochondrial inner membrane] <=> CoA [mitochondrial matrix] + (6Z,9Z,12Z,15Z,18Z,21Z)-3-Oxotetracosahexa-6,9,12,15,18,21-enoyl-CoA [mitochondrial inner membrane] | several | 2.3.1.16 | - | -
[mitochondria] | Acetyl-CoA + Dcsptn1coa c <=> CoA + (6Z,9Z,12Z,15Z,18Z)-3-Oxotetracosapenta-6,9,12,15,18-enoyl-CoA | mitochondrial matrix | 2.3.1.16 | - | -
[mitochondrial inner membrane] | Acetyl-CoA + Dcsptn1coa c <=> CoA + (6Z,9Z,12Z,15Z,18Z)-3-Oxotetracosapenta-6,9,12,15,18-enoyl-CoA | mitochondrial matrix | 2.3.1.16 | - | -
Icosanoyl-CoA hydrolase [cytosol] | H2O + Arachidyl-CoA => CoA + Arachidic acid | cytoplasm | 3.1.2.2 | - | -

Subsystem: Biosynthesis of unsaturated fatty acids